Path2Models BMID000000141092: Starch and sucrose metabolism
Organism: Escherichia coli (strain UTI89 / UPEC)
33 reactions and 45 genes.
The model assigns no subsystems; reactions are grouped by the KEGG pathway of their KEGG reaction, so a group may be only a fragment of its pathway. Arrows are two-way because the pipeline did not curate directions.

reaction | equation | compartment | EC | gene rule | PMID
alpha-D-Glucose 6-phosphate ketol-isomerase | beta-D-fructofuranose 6-phosphate(2-) <=> alpha-D-glucose 6-phosphate(2-) | intracellular | 5.3.1.9 | UTI89_C4593 or MetaCyc_GHPQ_4547_MONOMER | -
alpha-D-Glucose 1-phosphate 1,6-phosphomutase | alpha-D-glucose 6-phosphate(2-) <=> alpha-D-glucose 1-phosphate(2-) | intracellular | 5.4.2.10, 5.4.2.2, 5.4.2.5, 5.4.2.6, 5.4.2.8 | UTI89_C0693 or MetaCyc_GHPQ_688_MONOMER | -
UTP:alpha-D-glucose-1-phosphate uridylyltransferase | H(+) + diphosphate(3-) + UDP-D-glucose(2-) <=> H(+) + UTP (3-) + alpha-D-glucose 1-phosphate(2-) | intracellular | 2.7.7.9 | UTI89_C1432 or UTI89_C2314 or MetaCyc_GHPQ_1420_MONOMER or MetaCyc_GHPQ_2296_MONOMER | -
UDP-glucose glucophosphohydrolase | H2O + UDP-D-glucose(2-) <=> 2 H(+) + UMP(2-) + alpha-D-glucose 1-phosphate(2-) | intracellular | 3.6.1.45, 3.6.1.8, 3.6.1.9 | UTI89_C3150 | -
ATP:alpha-D-glucose-1-phosphate adenylyltransferase | H(+) + ATP + alpha-D-glucose 1-phosphate(2-) <=> diphosphate(3-) + ADP-D-glucose | intracellular | 2.7.7.27 | UTI89_C3939 or MetaCyc_GHPQ_3902_MONOMER | -
ADP-glucose:1,4-alpha-D-glucan 4-alpha-D-glucosyltransferase | linear maltodextrin + ADP <=> ADP-D-glucose + linear maltodextrin | intracellular | 2.4.1.21 | UTI89_C3938 | -
1,4-alpha-D-Glucan:1,4-alpha-D-glucan 6-alpha-D-(1,4-alpha-D-glucano)-transferase | linear maltodextrin <=> starch | intracellular | 2.4.1.18 | UTI89_C3941 | -
1,4-alpha-D-Glucan glucanohydrolase | starch <=> starch + H2O | intracellular | 3.2.1.1 | UTI89_C2128 or UTI89_C4113 | -
1,4-alpha-D-Glucan:orthophosphate alpha-D-glucosyltransferase | linear maltodextrin + alpha-D-glucose 1-phosphate(2-) <=> starch + phosphate | intracellular | 2.4.1.1 | UTI89_C3918 or UTI89_C3937 | -
R09995 | alpha,alpha-trehalose <=> starch | intracellular | - | UTI89_C3940 | -
1,4-alpha-D-Glucan:1,4-alpha-D-glucan 4-alpha-D-glycosyltransferase | maltose <=> D-glucopyranose + linear maltodextrin | intracellular | 2.4.1.25 | UTI89_C3917 or UTI89_C0425 | -
alpha,alpha-trehalose glucohydrolase | alpha,alpha-trehalose + H2O <=> 2 D-glucopyranose | intracellular | 3.2.1.28 | UTI89_C1389 or UTI89_C4051 | -
alpha,alpha-Trehalose-6-phosphate phosphoglucohydrolase | H2O + alpha,alpha-trehalose 6-phosphate(2-) <=> D-glucopyranose + beta-D-glucose 6-phosphate(2-) | intracellular | 3.2.1.122, 3.2.1.93 | UTI89_C4843 | -
beta-D-Glucose 1-phosphate 1,6-phosphomutase | beta-D-glucose 1-phosphate(2-) <=> beta-D-glucose 6-phosphate(2-) | intracellular | 5.4.2.6 | UTI89_C1588 or MetaCyc_GHPQ_1575_MONOMER | -
sucrose:phosphate alpha-D-glucosyltransferase | sucrose + phosphate <=> beta-D-fructofuranose + alpha-D-glucose 1-phosphate(2-) | intracellular | 2.4.1.7 | UTI89_C1579 or MetaCyc_GHPQ_1566_MONOMER | -
ATP:D-fructose 6-phosphotransferase | H(+) + ADP + beta-D-fructofuranose 6-phosphate(2-) <=> beta-D-fructofuranose + ATP | intracellular | 2.7.1.1, 2.7.1.4 | UTI89_C0415 | -
sucrose alpha-glucohydrolase | sucrose + H2O <=> beta-D-fructofuranose + alpha-D-glucose | intracellular | 3.2.1.20, 3.2.1.21, 3.2.1.22, 3.2.1.26, 3.2.1.48 | UTI89_C0425 | -
ATP:alpha-D-glucose 6-phosphotransferase | H(+) + alpha-D-glucose 6-phosphate(2-) + ADP <=> ATP + alpha-D-glucose | intracellular | 2.7.1.1, 2.7.1.2 | UTI89_C2720 | -
D-Glucoside glucohydrolase | H2O + D-glucoside <=> a primary alcohol + alpha-D-glucose | intracellular | 3.2.1.21 | UTI89_C2406 | -
beta-D-glucuronoside glucuronosohydrolase | acceptor beta-D-glucuronoside + H2O <=> D-glucopyranuronate + a primary alcohol | intracellular | 3.2.1.31 | UTI89_C1805 | -
maltose glucohydrolase | maltose + H2O <=> 2 alpha-D-glucose | intracellular | 3.2.1.20 | UTI89_C0425 or UTI89_C3917 | -
alpha-D-Glucose 6-phosphate phosphohydrolase | H2O + alpha-D-glucose 6-phosphate(2-) <=> phosphate + alpha-D-glucose | intracellular | 3.1.3.9 | UTI89_C2720 | -
D-Glucose-1-phosphate:D-glucose-1-phosphate 6-phosphotransferase | alpha-D-glucose 1,6-bisphosphate(4-) + alpha-D-glucose <=> 2 alpha-D-glucose 1-phosphate(2-) | intracellular | 2.7.1.41 | UTI89_C1065 | -
UDPglucose:D-glucose-6-phosphate 1-alpha-D-glucosyltransferase | H(+) + UDP + alpha,alpha-trehalose 6-phosphate(2-) <=> alpha-D-glucose 6-phosphate(2-) + UDP-D-glucose(2-) | intracellular | 2.4.1.15 | UTI89_C2097 or MetaCyc_GHPQ_2080_MONOMER | -
UDP-glucose:NAD+ 6-oxidoreductase | H2O + UDP-D-glucose(2-) + 2 NAD(+) <=> 3 H(+) + 2 NADH(2-) + UDP-alpha-D-glucuronate(3-) | intracellular | 1.1.1.22 | UTI89_C2301 or MetaCyc_GHPQ_2283_MONOMER | -
UDP-glucose:glycogen 4-alpha-D-glucosyltransferase | UDP + Cellulose <=> UDP-D-glucose(2-) + Cellulose | intracellular | 2.4.1.12 | UTI89_C4065 | -
1,4-beta-D-Glucan glucohydrolase | H2O + Cellulose <=> beta-D-glucose + Cellulose | intracellular | 3.2.1.21 | UTI89_C2406 | -
cellobiose glucohydrolase | H2O + cellobiose <=> 2 beta-D-glucose | intracellular | 3.2.1.21 | UTI89_C2406 | -
1,4-(1,3;1,4)-beta-D-Glucan 4-glucanohydrolase | H2O + Cellulose <=> cellobiose + Cellulose | intracellular | 3.2.1.4, 3.2.1.91 | UTI89_C4063 | -
Pectin pectylhydrolase | H2O + a pectin <=> methanol + Pectate | intracellular | 3.1.1.11 | UTI89_C0770 | -
Trehalose-6-phosphate phosphohydrolase | H2O + alpha,alpha-trehalose 6-phosphate(2-) <=> alpha,alpha-trehalose + phosphate | intracellular | 3.1.3.12 | UTI89_C2098 or MetaCyc_GHPQ_2081_MONOMER | -
R02780 | 2 H(+) + alpha,alpha-trehalose 6-phosphate(2-) + Protein histidine <=> alpha,alpha-trehalose + Protein N(pi)-phospho-L-histidine | intracellular | 2.7.1.69 | UTI89_C2751 or UTI89_C4844 | -
Protein-N(pai)-phosphohistidine:sugar N(pai)-phosphotransferase | 2 H(+) + maltose 6'-phosphate(2-) + Protein histidine <=> maltose + Protein N(pi)-phospho-L-histidine | intracellular | 2.7.1.69 | UTI89_C1809 or UTI89_C2751 or UTI89_C3215 | -

Genes: UTI89_C4593, MetaCyc_GHPQ_4547_MONOMER, UTI89_C0693, MetaCyc_GHPQ_688_MONOMER, UTI89_C2720, UTI89_C1805, UTI89_C1432, UTI89_C2314, MetaCyc_GHPQ_1420_MONOMER, MetaCyc_GHPQ_2296_MONOMER, UTI89_C2301, MetaCyc_GHPQ_2283_MONOMER, UTI89_C0770, UTI89_C0415, UTI89_C3150, UTI89_C2406, UTI89_C0425, UTI89_C4063, UTI89_C4065, UTI89_C2097, MetaCyc_GHPQ_2080_MONOMER, UTI89_C3939, MetaCyc_GHPQ_3902_MONOMER, UTI89_C3941, UTI89_C2098, MetaCyc_GHPQ_2081_MONOMER, UTI89_C1389, UTI89_C4051, UTI89_C4843, UTI89_C1588, MetaCyc_GHPQ_1575_MONOMER, UTI89_C2128, UTI89_C4113, UTI89_C3917, UTI89_C3918, UTI89_C3937, UTI89_C3938, UTI89_C1579, MetaCyc_GHPQ_1566_MONOMER, UTI89_C2751, UTI89_C4844, UTI89_C1809, UTI89_C3215, UTI89_C3940, UTI89_C1065